EMBL GEMs Enterobacter hormaechei subsp steigerwaltii DSM 16691: Fructose and mannose metabolism
Organism: Enterobacter hormaechei subsp steigerwaltii DSM 16691
3 reactions and 4 genes.
The model file names no subsystems; reactions are grouped by the subsystem or pathway that their identifiers have in BiGG, VMH, KEGG or MetaCyc, so a group may be only a fragment of its pathway.

- D-Fructose 1-phosphate <=> Dihydroxyacetone phosphate + D-Glyceraldehyde in the cytosol. D Fructose 1 phosphate D glyceraldehyde 3 phosphate lyase (EC 4.1.2.13), encoded by I6L63_RS19615 [WP_006810451_1] or WP_017694299.1.
- H+ [extracellular space] + L-Rhamnose [extracellular space] => H+ [cytosol] + L-Rhamnose [cytosol]. L-rhamnose transport via proton symport, encoded by WP_015569935.1.
- NAD+ + D-Sorbitol => D-Fructose + H+ + NADH in the cytosol. D sorbitol dehydrogenase  D fructose producing (EC 1.1.1.15), encoded by WP_015570403.1.

Genes: I6L63_RS19615, WP_017694299.1, WP_015569935.1, WP_015570403.1